One subsystem of GCF_022845735.1 (pascalaldo/bigg_models_data), a genome-scale metabolic model of an organism or community that the file does not name: 9 reactions and 7 genes.
The model file names no subsystems; reactions are grouped by the subsystem or pathway that their identifiers have in BiGG, VMH, KEGG or MetaCyc, so a group may be only a fragment of its pathway.

reaction | equation | compartment | EC | gene rule | PMID
CELBt2 | Cellobiose [extracellular space] + H+ [extracellular space] => Cellobiose [cytosol] + H+ [cytosol] | several | - | CLOINNGCF_022845735_18715 | -
GALt2_3 | Beta D-Galactose [extracellular space] + H+ [extracellular space] => Beta D-Galactose [cytosol] + H+ [cytosol] | several | - | CLOINNGCF_022845735_18715 | -
GLCAt2 | Alpha D-glucose [extracellular space] + H+ [extracellular space] => Alpha D-glucose [cytosol] + H+ [cytosol] | several | - | CLOINNGCF_022845735_18715 | -
MALt3r | H+ [extracellular space] + L-Malate [cytosol] => H+ [cytosol] + L-Malate [extracellular space] | several | - | CLOINNGCF_022845735_01240 or CLOINNGCF_022845735_01305 | -
NAt6 | H+ [extracellular space] + Sodium [extracellular space] => H+ [cytosol] + Sodium [cytosol] | several | - | CLOINNGCF_022845735_01475 | -
D sorbitol transport in via proton symport | H+ [extracellular space] + D-Sorbitol [extracellular space] => H+ [cytosol] + D-Sorbitol [cytosol] | several | - | CLOINNGCF_022845735_18715 | -
XANt3 | Uracil [extracellular space] + Xanthine [extracellular space] => Uracil [cytosol] + Xanthine [cytosol] | several | - | CLOINNGCF_022845735_07060 | -
Major Facilitator(MFS) TCDB:2.A.18.6.3 | L-Aspartate [extracellular space] + Sodium [extracellular space] => L-Aspartate [cytosol] + Sodium [cytosol] | several | - | CLOINNGCF_022845735_04235 | -
Major Facilitator(MFS) TCDB:2.A.1.14.6 | Sodium [extracellular space] + Phosphate [extracellular space] => Sodium [cytosol] + Phosphate [cytosol] | several | - | CLOINNGCF_022845735_08975 | -

Subsystem: Secondary transporters